blankName (QuantitativeBiology/ai-hackathon-humangem): Artificial reactions
Organism: Homo sapiens
18 reactions.

1. MAR09725
   NADP+ [cytosol] + NADPH [nucleus] ⇌ NADP+ [nucleus] + NADPH [cytosol]

2. MAR00023
   11-cis-retinol [cytosol] + 18-hydroxy-all-trans-retinoate [cytosol] + 18-hydroxy-all-trans-retinoate [endoplasmic reticulum] + 4-hydroxyvitamin A1 [cytosol] + 4-hydroxyvitamin A1 [endoplasmic reticulum] + 4-OH-13-cis-retinal [cytosol] + 4-OH-13-cis-retinal [endoplasmic reticulum] + 4-OH-retinal [cytosol] + 4-OH-retinal [endoplasmic reticulum] + 4-oxo-13-cis-retinoate [endoplasmic reticulum] + 4-oxo-9-cis-retinal [cytosol] + 4-oxo-9-cis-retinal [endoplasmic reticulum] + 4-oxo-9-cis-retinoyl-beta-glucuronide [cytosol] + 4-oxo-9-cis-retinoyl-beta-glucuronide [endoplasmic reticulum] + 4-oxo-all-trans-retinoate [cytosol] + 4-oxo-all-trans-retinoate [endoplasmic reticulum] + 4-oxoretinol [cytosol] + 5,8-epoxy-13-cis-retinoate [cytosol] + 9-cis-retinol [cytosol] + N-retinylidene-N-retinylethanolamine [cytosol] → vitamin A derivatives [cytosol]

3. MAR00022
   [protein]-N6-(lipoyl)lysine [cytosol] + biotin [cytosol] + CoA [cytosol] + cobamide-coenzyme [mitochondria] + cytochrome-C [mitochondria] + FADH2 [cytosol] + L-carnitine [cytosol] + NADH [cytosol] + NADPH [cytosol] + riboflavin [cytosol] + tetrahydrobiopterin [cytosol] + THF [cytosol] + ubiquinol [mitochondria] + 0.1 vitamin A derivatives [cytosol] + 0.1 vitamin D derivatives [cytosol] + 0.1 vitamin E derivatives [cytosol] → cofactors and vitamins [cytosol]

4. MAR00021
   alanine [cytosol] + arginine [cytosol] + asparagine [cytosol] + aspartate [cytosol] + cholesterol [cytosol] + cholesterol-ester pool [endoplasmic reticulum] + CL pool [cytosol] + cysteine [cytosol] + DNA [nucleus] + DNA-5-methylcytosine [nucleus] + glutamate [cytosol] + glutamine [cytosol] + glycine [cytosol] + histidine [cytosol] + isoleucine [cytosol] + leucine [cytosol] + lipid droplet [cytosol] + lysine [cytosol] + methionine [cytosol] + phenylalanine [cytosol] + phosphatidate-LD-TAG pool [cytosol] + PI pool [cytosol] + proline [cytosol] + RNA [cytosol] + serine [cytosol] + SM pool [cytosol] + threonine [cytosol] + tryptophan [cytosol] + tyrosine [cytosol] + valine [cytosol] + glycogen [cytosol] + cofactors and vitamins [cytosol] → biomass [cytosol] Closed in the default model.

5. HMR Biomass Renal Cancer Reaction, EC 2.5.1.18
   0.0031466 1,2-diacylglycerol-LD-TAG pool [cytosol] + 0.0012642 2-lysolecithin pool [cytosol] + 0.11871 alanine [cytosol] + 0.0009274 arginine [cytosol] + 0.012056 asparagine [cytosol] + 0.69277 aspartate [cytosol] + 0.0082708 cholesterol [cytosol] + 0.0065713 cholesterol-ester pool [endoplasmic reticulum] + 0.00057356 CL pool [cytosol] + 0.0012056 cysteine [cytosol] + 0.007581 DNA [nucleus] + 0.16786 glutamate [cytosol] + 0.19104 glutamine [cytosol] + 0.13911 glycine [cytosol] + 0.028749 histidine [cytosol] + 0.0037096 isoleucine [cytosol] + 0.011129 leucine [cytosol] + 0.009274 lysine [cytosol] + 0.0018548 methionine [cytosol] + 0.017171 PC-LD pool [cytosol] + 0.020051 PE-LD pool [cytosol] + 0.0037096 phenylalanine [cytosol] + 0.016414 phosphatidate-LD-TAG pool [cytosol] + 0.0030972 PI pool [cytosol] + 0.017992 proline [cytosol] + 0.005891 PS-LD pool [cytosol] + 0.0308145 RNA [cytosol] + 0.037096 serine [cytosol] + 0.0024143 SM pool [cytosol] + 0.027482 TAG-LD pool [cytosol] + 0.020403 threonine [cytosol] + 0.0009274 tryptophan [cytosol] + 0.0055644 tyrosine [cytosol] + 0.012056 valine [cytosol] + 0.26551 glycogen [cytosol] + 0.001 cofactors and vitamins [cytosol] + 0.0038601 1-acylglycerol-3P pool [cytosol] → biomass [cytosol] Closed in the default model.

6. MAR00033
   24-oxo-1alpha,23,25-trihydroxyvitamin D3 [cytosol] + 24-oxo-1alpha,23,25-trihydroxyvitamin D3 [mitochondria] + 25-hydroxyvitamin D3-26,23-lactone [cytosol] + 25-hydroxyvitamin D3-26,23-lactone [mitochondria] → vitamin D derivatives [cytosol]

7. MAR00034
   3-carboxy-alpha-chromanol + gamma-CEHC-glucuronide → vitamin E derivatives  (cytosol)

8. MAR00035
   (1aalpha,2beta,3alpha,11calpha)-1a,2,3,11c-tetrahydro-6,11-dimethylbenzo[6,7]phenanthro[3,4-b]oxirene-2,3-diol [cytosol] + (1R)-hydroxy-(2R)-glutathionyl-1,2-dihydronaphthalene [cytosol] + (1S)-hydroxy-(2S)-glutathionyl-1,2-dihydronaphthalene [cytosol] + 1,2-dihydroxy-3,4-epoxy-1,2,3,4-tetrahydronaphthalene [cytosol] + 1,2-naphthoquinone [cytosol] + 1,4-naphthoquinone [cytosol] + 1-naphthylamine [cytosol] + 1-nitro-5,6-dihydroxy-dihydronaphthalene [cytosol] + 1-nitro-5-glutathionyl-6-hydroxy-5,6-dihydronaphthalene [cytosol] + 1-nitro-5-hydroxy-6-glutathionyl-5,6-dihydronaphthalene [cytosol] + 1-nitro-7-glutathionyl-8-hydroxy-7,8-dihydronaphthalene [cytosol] + 1-nitro-7-hydroxy-8-glutathionyl-7,8-dihydronaphthalene [cytosol] + 2,2-dichloro-1,1-ethanediol [cytosol] + 2,3-dihydro-2-S-glutathionyl-3-hydroxy bromobenzene [cytosol] + 2-bromophenol [cytosol] + 3,4-dihydro-3-hydroxy-4-S-glutathionyl bromobenzene [cytosol] + 3-succinoylpyridine [cytosol] + 4-(methylnitrosamino)-1-(1-oxido-3-pyridinyl)-1-butanone [cytosol] + 4-(methylnitrosamino)-1-(3-pyridyl)-1-butanol glucuronide [cytosol] + 4-(methylnitrosamino)-1-(3-pyridyl-N-oxide)-1-butanol [cytosol] + 4,5-dihydro-4-hydroxy-5-S-glutathionyl-benzo[a]pyrene [cytosol] + 4-bromo-3,5-cyclohexadiene-1,2-dione [cytosol] + 6-[2,3-dihydroxy-1-(hydroxymethyl)propyl]-1,2-dihydro-7-hydroxy-9-methoxy-cyclopenta[c][1]benzopyran-3,4-dione [cytosol] + 7,8-dihydro-7-hydroxy-8-S-glutathionyl-benzo[a]pyrene [cytosol] + 7-hydroxymethyl-12-methylbenz[a]anthracene sulfate [cytosol] + 9-hydroxybenzo[a]pyrene-4,5-oxide [cytosol] + aflatoxin B1-endo-8,9-epoxide [cytosol] + aflatoxin B1-exo-8,9-epoxide-GSH [cytosol] + aflatoxin M1-8,9-epoxide [cytosol] + aflatoxin Q1 [cytosol] + benzo[a]pyrene-7,8-dihydrodiol-9,10-oxide [cytosol] + dichloroacetate [cytosol] + gamma-hydroxy-3-pyridinebutanoate [cytosol] + 2 hydrobromic acid [cytosol] + hydrochloride [cytosol] + nitrogen [cytosol] + NNAL-N-glucuronide [cytosol] + N-nitrosomethanamine [cytosol] + S-(1,2-dichlorovinyl)glutathione [cytosol] + S-(2,2-dichloro-1-hydroxy)ethyl glutathione [cytosol] + S-(2-hydroxyethyl)glutathione [cytosol] + trans-5,6-dihydro-5,6-dihydroxy-7,12-dimethylbenz[a]anthracene [cytosol] + trichloroethanol glucuronide [cytosol] → xenobiotics [extracellular]

9. MAR00036
   (11R)-HPETE [cytosol] + (13E)-11alpha-hydroxy-9,15-dioxoprost-13-enoate [cytosol] + (13E)-tetranor-16-carboxy-LTE4 [peroxisome] + (18R)-HEPE [cytosol] + 10,11-dihydro-12R-hydroxy-LTC4 [cytosol] + 10,11-dihydro-12R-hydroxy-LTC4 [mitochondria] + 10,11-dihydro-12R-hydroxy-LTC4 [peroxisome] + 10-HETE [cytosol] + 10-HETE [endoplasmic reticulum] + 10-hydroxy-octadec-(12Z)-enoate-9-beta-D-glucuronide [cytosol] + 10-hydroxy-octadec-(12Z)-enoate-9-beta-D-glucuronide [endoplasmic reticulum] + 11,12,15-THETA [cytosol] + 11,12-DHET [cytosol] + 11,12-dihydroxy-(5E,7E,9E,14Z)-eicosatetraenoate [cytosol] + 11,14,15-THETA [cytosol] + 11,15-cyclo-8,12,14-trihydroxy-(5Z,9E)-eicosadienoic acid [cytosol] + 11beta-hydroxyandrost-4-ene-3,17-dione [cytosol] + 11beta-hydroxyandrost-4-ene-3,17-dione [mitochondria] + 11beta-hydroxyandrost-4-ene-3,17-dione [endoplasmic reticulum] + 11-dehydro-thromboxane B2 [cytosol] + 11-HETE [cytosol] + 11-HpODE [cytosol] + 11-trans-LTE4 [cytosol] + 12(R)-HPETE [cytosol] + 12(S)-HHT [cytosol] + 12,20-diHETE [cytosol] + 12,20-diHETE [endoplasmic reticulum] + 12,20-dioxo-LTB4 [cytosol] + 12-epi-LTB4 [cytosol] + 12-hetre [cytosol] + 12-hydroperoxyeicosatetraenoate-glyceryl-ester [cytosol] + 12-hydroxy-13-O-D-glucuronoside-octadec-(9Z)-enoate [cytosol] + 12-hydroxy-13-O-D-glucuronoside-octadec-(9Z)-enoate [endoplasmic reticulum] + 12-hydroxy-arachidonate [endoplasmic reticulum] + 12-O-D-glucuronoside-13-hydroxyoctadec-(9Z)-enoate [cytosol] + 12-O-D-glucuronoside-13-hydroxyoctadec-(9Z)-enoate [endoplasmic reticulum] + 12-oxo-10,11-dihydro-20-COOH-LTB4 [cytosol] + 12-oxo-10,11-dihydro-20-COOH-LTB4 [endoplasmic reticulum] + 12-oxo-c-LTB3 [endoplasmic reticulum] + 12-oxoETE [cytosol] + 13(S)-HODE [cytosol] + 13,14-dihydro-15-keto-PGD2 [cytosol] + 13,14-dihydro-lipoxin A4 [cytosol] + 13-cis-retinoyl-beta-D-glucuronide [endoplasmic reticulum] + 13-HETE [cytosol] + 14,15-DHET [cytosol] + 14,15-EET [endoplasmic reticulum] + 15(S)-HEPE [cytosol] + 15(S)-HETrE [cytosol] + 15-deoxy-delta-12,14-PGD2 [cytosol] + 15-deoxy-delta-12,14-PGJ2 [cytosol] + 15-deoxy-PGD2 [cytosol] + 15-epi-lipoxin A4 [cytosol] + 15-epi-lipoxin A4 [peroxisome] + 15-epi-lipoxin A4 [endoplasmic reticulum] + 15-epi-lipoxin A5 [cytosol] + 15-epi-lipoxin A5 [peroxisome] + 15-epi-lipoxin A5 [endoplasmic reticulum] + 15-epi-lipoxin B4 [cytosol] + 15-epi-lipoxin B4 [peroxisome] + 15-epi-lipoxin B4 [endoplasmic reticulum] + 15-epi-lipoxin B5 [cytosol] + 15-epi-lipoxin B5 [peroxisome] + 15-epi-lipoxin B5 [endoplasmic reticulum] + 15-keto-prostaglandin F2alpha [cytosol] + 15-oxo-prostaglandin E2-glyceryl ester [cytosol] + 16(R)-HETE [cytosol] + 16,18-oxo-18-CoA-dinor-LTE4 [peroxisome] + 17-HETE [cytosol] + 18-COOH-LTB4 [mitochondria] + 18-COOH-LTE4 [peroxisome] + 18-HETE [cytosol] + 18-hydroxy-arachidonate [endoplasmic reticulum] + 19(S)-HETE [cytosol] + 20-hydroxy-5S-HETE [cytosol] + 20-hydroxy-LTB5 [cytosol] + 20-hydroxy-LTB5 [endoplasmic reticulum] + 20-OH-hepoxilin A3 [cytosol] + 20-OH-hepoxilin A3 [endoplasmic reticulum] + 20-trihydroxy-LTB4 [cytosol] + 3(S),10(R)-OH-octadeca-6-trans-4,12-cis-trienoate [mitochondria] + 3(S),10(R)-OH-octadeca-6-trans-4,12-cis-trienoate [peroxisome] + 5(S),6(S)-epoxy-15(R)-HEPE [nucleus] + 5(S)-HEPE [peroxisome] + 5(S)-HpEPE [nucleus] + 5,12,18R-TriHEPE [cytosol] + 5,12,20-TriHETE [cytosol] + 5,12-dihydroxy-(6E)-LTB5 [cytosol] + 5,15-DiHETE [cytosol] + 5,6-DHET [cytosol] + 5,6-EET [endoplasmic reticulum] + 5,6-epoxy-(8Z)-tetradecenoic acid [cytosol] + 5-oxo-12(R)-hydroxy-eicosa-(8E,10E,14Z)-trienoyl-CoA [cytosol] + 5-oxo-12(R)-hydroxy-eicosa-(8E,10E,14Z)-trienoyl-CoA [endoplasmic reticulum] + 5-oxo-12(S)-hydroxy-eicosa-(8E,10E,14Z)-trienoyl-CoA [cytosol] + 5-oxo-12(S)-hydroxy-eicosa-(8E,10E,14Z)-trienoyl-CoA [endoplasmic reticulum] + 6,7-dihydro-12-epi-LTB4 [cytosol] + 6,7-dihydro-12-epi-LTB4 [mitochondria] + 6,7-dihydro-12-epi-LTB4 [peroxisome] + 6,7-dihydro-LTB4 [cytosol] + 6,7-dihydro-LTB4 [mitochondria] + 6,7-dihydro-LTB4 [peroxisome] + 6,7-dihydro-LTB4 [endoplasmic reticulum] + 6-oxo-prostaglandin E1 [cytosol] + 6-oxo-prostaglandin F1alpha [endoplasmic reticulum] + 6-trans-12-epi-LTB4 [cytosol] + 6-trans-12-epi-LTB4 [mitochondria] + 6-trans-12-epi-LTB4 [peroxisome] + 6-trans-LTB4 [cytosol] + 6-trans-LTB4 [mitochondria] + 6-trans-LTB4 [peroxisome] + 7-HETE [cytosol] + 8(S)-HETE [cytosol] + 8,9-DHET [cytosol] + 8,9-EET [endoplasmic reticulum] + 8,9-epoxy-(5Z)-tetradecenoic acid [cytosol] + 8-HETE [cytosol] + 9-HETE [cytosol] + hepoxilin A3-c [cytosol] + hepoxilin A3-c [peroxisome] + leukotriene D5 [cytosol] + lipoxin A4 [nucleus] + lipoxin A4 [peroxisome] + lipoxin A4 [endoplasmic reticulum] + lipoxin B4 [peroxisome] + lipoxin B4 [endoplasmic reticulum] + malonic-dialdehyde [cytosol] + N-acetyl-LTE4 [cytosol] + N-acetyl-LTE4 [nucleus] + omega-carboxy-trinor-LTB4 [mitochondria] + omega-carboxy-trinor-LTB4 [peroxisome] + prostaglandin E2 [endoplasmic reticulum] + prostaglandin E3 [nucleus] + prostaglandin H1 [endoplasmic reticulum] + prostaglandin J2 [endoplasmic reticulum] + prostaglandin-PGB2-glyceryl ester [cytosol] + prostaglandin-PGE2-1-glyceryl ester [cytosol] + prostaglandin-PGE2-3-glyceryl ester [cytosol] + S-(11-hydroxy-9-deoxy-delta12-PGD2)-glutathione [cytosol] + S-(11-OH-9-deoxy-delta9,12-PGD2)-glutathione [cytosol] + S-(PGA1)-glutathione [cytosol] + S-(PGA2)-glutathione [cytosol] + S-(PGJ2)-glutathione [cytosol] + trioxilin A3 [cytosol] + trioxilin A3 [peroxisome] + trioxilin A3 [endoplasmic reticulum] + trioxilin B3 [cytosol] → arachidonate derivatives [extracellular]

10. MAR00037
   16alpha-hydroxyestrone [cytosol] + 16alpha-hydroxyestrone [endoplasmic reticulum] + 19-hydroxytestosterone [endoplasmic reticulum] + 21-hydroxyallopregnanolone [cytosol] + 27alpha-hydroxy-7-dehydrocholesterol [cytosol] + 2-hydroxy-17beta-estradiol-1-S-glutathione [cytosol] + 2-hydroxy-17beta-estradiol-1-S-glutathione [mitochondria] + 2-hydroxy-17beta-estradiol-1-S-glutathione [peroxisome] + 2-hydroxy-17beta-estradiol-1-S-glutathione [endoplasmic reticulum] + 2-hydroxy-17beta-estradiol-4-S-glutathione [cytosol] + 2-hydroxy-17beta-estradiol-4-S-glutathione [mitochondria] + 2-hydroxy-17beta-estradiol-4-S-glutathione [peroxisome] + 2-hydroxy-17beta-estradiol-4-S-glutathione [endoplasmic reticulum] + 2-hydroxy-3-methoxy-17beta-estradiol [cytosol] + 2-hydroxy-3-methoxyestrone [cytosol] + 2-hydroxyestradiol-17beta [lysosome] + 2-hydroxyestradiol-17beta [endoplasmic reticulum] + 2-hydroxyestrone-1-S-glutathione [cytosol] + 2-hydroxyestrone-1-S-glutathione [mitochondria] + 2-hydroxyestrone-1-S-glutathione [peroxisome] + 2-hydroxyestrone-1-S-glutathione [endoplasmic reticulum] + 2-hydroxyestrone-4-S-glutathione [cytosol] + 2-hydroxyestrone-4-S-glutathione [mitochondria] + 2-hydroxyestrone-4-S-glutathione [peroxisome] + 2-hydroxyestrone-4-S-glutathione [endoplasmic reticulum] + 2-methoxyestradiol-17beta [cytosol] + 2-methoxyestrone [cytosol] + 2-methoxyestrone [endoplasmic reticulum] + 3alpha,7alpha,12alpha,25-tetrahydroxy-5beta-cholestane-24-one [endoplasmic reticulum] + 3-monoiodo-L-thyronine [endoplasmic reticulum] + 3-O-methyldopa [cytosol] + 4-(2-amino-3-hydroxyphenyl)-4-oxobutanoic acid-O-glucoside [cytosol] + 4-(methylnitrosamino)-1-(1-oxido-3-pyridinyl)-1-butanone [cytosol] + 4,6,7-trihydroxy-1,2,3,4-tetrahydroisoquinoline [cytosol] + 4,6-dihydroxyquinoline [cytosol] + 4,8-dihydroxyquinoline [cytosol] + 4-hydroxy-17beta-estradiol-2-S-glutathione [cytosol] + 4-hydroxy-17beta-estradiol-2-S-glutathione [mitochondria] + 4-hydroxy-17beta-estradiol-2-S-glutathione [peroxisome] + 4-hydroxy-17beta-estradiol-2-S-glutathione [endoplasmic reticulum] + 4-hydroxy-2-nonenal [cytosol] + 4-hydroxyestrone-2-S-glutathione [cytosol] + 4-hydroxyestrone-2-S-glutathione [mitochondria] + 4-hydroxyestrone-2-S-glutathione [peroxisome] + 4-hydroxyestrone-2-S-glutathione [endoplasmic reticulum] + 4-methoxy-17beta-estradiol [cytosol] + 4-methoxyestrone [cytosol] + allopregnanolone [cytosol] + estrone-2,3-semiquinone [endoplasmic reticulum] + estrone-3,4-semiquinone [endoplasmic reticulum] + methaneselenol [cytosol] → steroids [extracellular]

11. Generic Human Biomass Reaction
   0.505626 alanine [cytosol] + 0.35926 arginine [cytosol] + 0.279425 asparagine [cytosol] + 0.352607 aspartate [cytosol] + 20.7045 ATP [cytosol] + 0.020401 cholesterol [cytosol] + 0.011658 CL pool [cytosol] + 0.039036 CTP [cytosol] + 0.046571 cysteine [cytosol] + 0.013183 dATP [nucleus] + 0.009442 dCTP [nucleus] + 0.009898 dGTP [nucleus] + 0.013091 dTTP [nucleus] + 0.275194 glucose-6-phosphate [cytosol] + 0.385872 glutamate [cytosol] + 0.325996 glutamine [cytosol] + 0.538891 glycine [cytosol] + 0.036117 GTP [cytosol] + 20.6508 H2O [cytosol] + 0.126406 histidine [cytosol] + 0.286078 isoleucine [cytosol] + 0.545544 leucine [cytosol] + 0.592114 lysine [cytosol] + 0.153018 methionine [cytosol] + 0.154463 PC-LD pool [cytosol] + 0.055374 PE-LD pool [cytosol] + 0.259466 phenylalanine [cytosol] + 0.023315 PI pool [cytosol] + 0.412484 proline [cytosol] + 0.005829 PS-LD pool [cytosol] + 0.392525 serine [cytosol] + 0.017486 SM pool [cytosol] + 0.31269 threonine [cytosol] + 0.013306 tryptophan [cytosol] + 0.159671 tyrosine [cytosol] + 0.053446 UTP [cytosol] + 0.352607 valine [cytosol] + 0.002914 PG-CL pool [cytosol] → 20.6508 ADP [cytosol] + 20.6508 H+ [cytosol] + 20.6508 Pi [cytosol] + biomass [cytosol] Closed in the default model.

12. Biomass maintenance reaction without replication precursors
   0.50563 alanine + 0.35926 arginine + 0.27942 asparagine + 0.35261 aspartate + 20.7045 ATP + 0.020401 cholesterol + 0.011658 CL pool + 0.039036 CTP + 0.046571 cysteine + 0.27519 glucose-6-phosphate + 0.38587 glutamate + 0.326 glutamine + 0.53889 glycine + 0.036117 GTP + 20.6508 H2O + 0.12641 histidine + 0.28608 isoleucine + 0.54554 leucine + 0.59211 lysine + 0.15302 methionine + 0.15446 PC-LD pool + 0.055374 PE-LD pool + 0.25947 phenylalanine + 0.023315 PI pool + 0.41248 proline + 0.005829 PS-LD pool + 0.39253 serine + 0.017486 SM pool + 0.31269 threonine + 0.013306 tryptophan + 0.15967 tyrosine + 0.053446 UTP + 0.35261 valine + 0.002914 PG-CL pool → 20.6508 ADP + 20.6508 H+ + 20.6508 Pi + biomass  (cytosol) Closed in the default model.

13. Biomass maintenance reaction without replication, transcription, and translation precursors
   20.7045 ATP + 0.020401 cholesterol + 0.011658 CL pool + 0.27519 glucose-6-phosphate + 20.6508 H2O + 0.15446 PC-LD pool + 0.055374 PE-LD pool + 0.023315 PI pool + 0.005829 PS-LD pool + 0.017486 SM pool + 0.002914 PG-CL pool → 20.6508 ADP + 20.6508 H+ + 20.6508 Pi + biomass  (cytosol) Closed in the default model.

14. Protein pool for biomass reaction
   0.0721 glycyl-tRNA(gly) + 0.0801 L-alanyl-tRNA(ala) + 0.0512 L-arginyl-tRNA(arg) + 0.0375 L-asparaginyl-tRNA(asn) + 0.0556 L-aspartyl-tRNA(asp) + 0.0183 L-cysteinyl-tRNA(cys) + 0.0428 L-glutaminyl-tRNA(gln) + 0.0783 L-glutamyl-tRNA(glu) + 0.0228 L-histidyl-tRNA(his) + 0.0442 L-isoleucyl-tRNA(ile) + 0.0911 L-leucyl-tRNA(leu) + 0.0719 L-lysyl-tRNA(lys) + 0.0222 L-methionyl-tRNA(met) + 0.0368 L-phenylalanyl-tRNA(phe) + 0.051 L-prolyl-tRNA(pro) + 0.0661 L-seryl-tRNA(ser) + 0.0535 L-threonyl-tRNA(thr) + 0.0098 L-tryptophanyl-tRNA(trp) + 0.0281 L-tyrosyl-tRNA(tyr) + 0.0667 L-valyl-tRNA(val) → 0.0801 tRNA(ala) + 0.0512 tRNA(arg) + 0.0375 tRNA(asn) + 0.0556 tRNA(asp) + 0.0183 tRNA(cys) + 0.0428 tRNA(gln) + 0.0783 tRNA(glu) + 0.0721 tRNA(gly) + 0.0228 tRNA(his) + 0.0442 tRNA(ile) + 0.0911 tRNA(leu) + 0.0719 tRNA(lys) + 0.0222 tRNA(met) + 0.0368 tRNA(phe) + 0.051 tRNA(pro) + 0.0661 tRNA(ser) + 0.0535 tRNA(thr) + 0.0098 tRNA(trp) + 0.0281 tRNA(tyr) + 0.0667 tRNA(val) + protein pool biomass  (cytosol)

15. Generic human cell biomass reaction
   45 ATP [cytosol] + 0.0267 DNA [nucleus] + 45 H2O [cytosol] + 0.1124 RNA [cytosol] + 0.4062 glycogen [cytosol] + 5.3375 protein pool biomass [cytosol] + 0.2212 lipid pool biomass [cytosol] + 0.4835 metabolite pool biomass [cytosol] → 45 ADP [cytosol] + 45 H+ [cytosol] + 45 Pi [cytosol] + biomass [cytosol]

16. Lipid pool for biomass reaction
   0.1155 cholesterol + 0.0115 cholesterol-ester pool + 0.0205 CL pool + 0.5029 PC-LD pool + 0.1905 PE-LD pool + 0.0692 PI pool + 0.019 PS-LD pool + 0.0613 SM pool + 0.0096 PG-CL pool → lipid pool biomass  (cytosol)

17. Small metabolite pool for biomass reaction
   0.0043 (S)-dihydroorotate + 0.0014 2,3-bisphospho-D-glycerate + 0.0022 3-phospho-D-glycerate + 0.0025 3-phosphoserine + 0.0002 acetyl-CoA + 0.0033 ADP + 0.0046 AKG + 0.0404 alanine + 0.0002 AMP + 0.0015 arginine + 0.0012 asparagine + 0.0865 aspartate + 0.0271 ATP + 0.0034 citrate + 0.0234 CoA + 0.0052 CTP + 0.0005 cysteine + 0.0001 dAMP + 0.0002 dCMP + 0.0094 DHAP + 0.0088 fructose-1,6-bisphosphate + 0.0006 fructose-6-phosphate + 0.0028 fumarate + 0.0008 D-glyceraldehyde 3-phosphate + 0.0002 GDP + 0.0039 glucose-6-phosphate + 0.3694 glutamate + 0.0998 glutamine + 0.0215 glycine + 0.0001 GMP + 0.0179 GSH + 0.0001 GSSG + 0.0039 GTP + 0.0024 histidine + 0.0002 isocitrate + 0.0102 isoleucine + 0.0102 leucine + 0.0029 lysine + 0.0081 malate + 0.0037 methionine + 0.0029 NAD+ + 0.0004 NADH + 0.0002 NADP+ + 0.0004 NADPH + 0.0049 phenylalanine + 0.0102 phenylpyruvate + 0.0071 proline + 0.034 pyruvate + 0.0002 ribose-5-phosphate + 0.0282 serine + 0.0388 threonine + 0.001 tryptophan + 0.0054 tyrosine + 0.0008 UDP + 0.0088 UDP-glucose + 0.0006 UDP-glucuronate + 0.052 UDP-N-acetylglucosamine + 0.0102 UTP + 0.0088 valine → metabolite pool biomass  (cytosol)

18. Cofactors and vitamins pool for biomass reaction
   0.0345 11-cis-retinol [cytosol] + 0.0172 18-hydroxy-all-trans-retinoate [cytosol] + 0.0172 18-hydroxy-all-trans-retinoate [endoplasmic reticulum] + 0.0172 24-oxo-1alpha,23,25-trihydroxyvitamin D3 [cytosol] + 0.0172 24-oxo-1alpha,23,25-trihydroxyvitamin D3 [mitochondria] + 0.0172 25-hydroxyvitamin D3-26,23-lactone [cytosol] + 0.0172 25-hydroxyvitamin D3-26,23-lactone [mitochondria] + 0.0345 3-carboxy-alpha-chromanol [cytosol] + 0.0172 4-hydroxyvitamin A1 [cytosol] + 0.0172 4-hydroxyvitamin A1 [endoplasmic reticulum] + 0.0172 4-OH-13-cis-retinal [cytosol] + 0.0172 4-OH-13-cis-retinal [endoplasmic reticulum] + 0.0172 4-OH-retinal [cytosol] + 0.0172 4-OH-retinal [endoplasmic reticulum] + 0.0345 4-oxo-13-cis-retinoate [endoplasmic reticulum] + 0.0172 4-oxo-9-cis-retinal [cytosol] + 0.0172 4-oxo-9-cis-retinal [endoplasmic reticulum] + 0.0172 4-oxo-9-cis-retinoyl-beta-glucuronide [cytosol] + 0.0172 4-oxo-9-cis-retinoyl-beta-glucuronide [endoplasmic reticulum] + 0.0172 4-oxo-all-trans-retinoate [cytosol] + 0.0172 4-oxo-all-trans-retinoate [endoplasmic reticulum] + 0.0345 4-oxoretinol [cytosol] + 0.0345 5,8-epoxy-13-cis-retinoate [cytosol] + 0.0345 9-cis-retinol [cytosol] + 0.0345 biotin [cytosol] + 0.0345 cobamide-coenzyme [mitochondria] + 0.0345 FADH2 [cytosol] + 0.0345 gamma-CEHC-glucuronide [cytosol] + 0.0345 heme [mitochondria] + 0.0345 L-carnitine [cytosol] + 0.0345 lipoic acid [cytosol] + 0.0345 N-retinylidene-N-retinylethanolamine [cytosol] + 0.0345 pyridoxal-phosphate [cytosol] + 0.0345 riboflavin [cytosol] + 0.0345 tetrahydrobiopterin [cytosol] + 0.0345 THF [cytosol] + 0.0345 thiamin-PP [cytosol] + 0.0345 ubiquinol [mitochondria] → cofactor pool biomass [cytosol]